Arabidopsis_thaliana_SEED_model (SysBioInra/RBApy): Phenylalanine, tyrosine and tryptophan biosynthesis
Organism: Arabidopsis thaliana
18 reactions and 41 genes.
The model file names no subsystems; reactions are grouped by the subsystem or pathway that their identifiers have in BiGG, VMH, KEGG or MetaCyc, so a group may be only a fragment of its pathway.

- Chorismate → Prephenate in the cytosol_0. Chorismate pyruvatemutase (EC 5.4.99.5), encoded by CM3 or CM2 or CM1.
- H2O + Phosphoenolpyruvate + D-Erythrose4-phosphate → Phosphate + DAHP in the stroma_0. Phosphoenolpyruvate D erythrose 4 phosphate C 1 carboxyvinyltransferase phosphate hydrolysing 2 carboxy 2 oxoethyl forming d0 (EC 2.5.1.54, 4.1.2.15), encoded by AT1G22410 or DHS1 or DHS2.
- DAHP → Phosphate + 5-Dehydroquinate in the stroma_0. 2 Dehydro 3 deoxy D arabino heptonate 7 phosphate phosphate lyase cyclyzing d0 (EC 4.2.3.4), encoded by AT5G66120.
- 5-Dehydroquinate → H2O + 3-Dehydroshikimate in the stroma_0. 3-Dehydroquinate hydro-lyase (EC 4.2.1.10), encoded by MEE32.
- NADP + Shikimate ⇌ NADPH + H+ + 3-Dehydroshikimate in the stroma_0. Shikimate NADP plus 3 oxidoreductase d0 (EC 1.1.1.25, 1.1.1.282), encoded by MEE32.
- ATP + Shikimate → ADP + H+ + 3-phosphoshikimate in the stroma_0. ATP:shikimate 3-phosphotransferase (EC 2.7.1.71), encoded by SK1 or SK2.
- Phosphoenolpyruvate + 3-phosphoshikimate ⇌ Phosphate + 5-O--1-Carboxyvinyl-3-phosphoshikimate in the stroma_0. Phosphoenolpyruvate 3 phosphoshikimate 5 O 1 carboxyvinyl transferase d0 (EC 2.5.1.19), encoded by AT1G48860 or AT2G45300.
- 5-O--1-Carboxyvinyl-3-phosphoshikimate → Phosphate + Chorismate in the stroma_0. 5 O 1 Carboxyvinyl 3 phosphoshikimate phosphate lyase chorismate forming d0 (EC 4.2.3.5), encoded by EMB1144.
- Chorismate → Prephenate in the stroma_0. Chorismate pyruvatemutase (EC 5.4.99.5), encoded by CM3 or CM2 or CM1.
- L-Glutamate + Prephenate ⇌ 2-Oxoglutarate + Pretyrosine in the stroma_0. glutamate prephenate aminotransferase d0 (EC 2.6.1.79), encoded by AAT.
- H+ + Pretyrosine → H2O + CO2 + L-Phenylalanine in the stroma_0. L-Arogenate hydro-lyase (decarboxylating) (EC 4.2.1.51, 4.2.1.91), encoded by (ADT5 or ADT1 or ADT2 or ADT4 or PD1 or ADT6) or (ADT1 or ADT2 or ADT6).
- NADP + Pretyrosine → NADPH + CO2 + L-Tyrosine in the stroma_0. arogenic dehydrogenase ambiguous d0 (EC 1.3.1.78, 1.3.1.79), encoded by AT1G15710 or AT5G34930.
- L-Glutamine + Chorismate → Pyruvate + L-Glutamate + H+ + Anthranilate in the stroma_0. anthranilate synthetase d0 (EC 4.1.3.27), encoded by (ASB1 or AT1G25083 or AT1G24807 or AT5G57890 or AT1G24909 or AT1G25155) or (ASA1 or ASA2 or AT3G55870).
- Anthranilate + PRPP → PPi + H+ + N-5-phosphoribosyl-anthranilate in the stroma_0. N 5 Phospho D ribosylanthranilate pyrophosphate phosphoribosyl transferase d0 (EC 2.4.2.18), encoded by TRP1.
- N-5-phosphoribosyl-anthranilate ⇌ 1-(2-carboxyphenylamino)-1-deoxyribulose 5-phosphate in the stroma_0. PRA isomerase d0 (EC 5.3.1.24), encoded by PAI2 or PAI3 or PAI1.
- H+ + 1-(2-carboxyphenylamino)-1-deoxyribulose 5-phosphate → H2O + CO2 + Indoleglycerol phosphate in the stroma_0. 1 2 Carboxyphenylamino 1 deoxy D ribulose 5 phosphate carboxy lyasecyclizing d0 (EC 4.1.1.48), encoded by AT5G48220 or AT2G04400.
- Indoleglycerol phosphate ⇌ Glyceraldehyde3-phosphate + indol in the stroma_0. tryptophan synthase alpha d0 (EC 4.1.2.8, 4.2.1.20), encoded by TSA1.
- L-Serine + indol ⇌ H2O + L-Tryptophan in the stroma_0. L serine hydro lyase adding indole L tryptophan forming d0 (EC 4.2.1.122, 4.2.1.20), encoded by TSB2 or AT5G28237 or TSB1.

Genes: TRP1, EMB1144, CM3, CM2, CM1, AT1G22410, DHS1, DHS2, SK1, SK2, MEE32, AT5G66120, AT1G48860, AT2G45300, AT5G48220, AT2G04400, ADT5, ADT1, ADT2, ADT4, PD1, ADT6, AT1G15710, AT5G34930, TSB2, AT5G28237, TSB1, ASB1, AT1G25083, AT1G24807, AT5G57890, AT1G24909, AT1G25155, ASA1, ASA2, AT3G55870, PAI2, PAI3, PAI1, AAT, TSA1